FNEB6-bin-1 (celawson87/reverseEcology): Cysteine and methionine metabolism
Organism: an organism or community that the file does not name
10 reactions and 12 genes.
The model file names no subsystems; reactions are grouped by the subsystem or pathway that their identifiers have in BiGG, VMH, KEGG or MetaCyc, so a group may be only a fragment of its pathway.

reaction | equation | compartment | EC | gene rule | PMID
rxn00423_c: acetyl CoA L serine O acetyltransferase | Acetyl-CoA + L-Serine => CoA + O-Acetyl-L-serine | cytosol | 2.3.1.30 | FNEB6-bin-1_CDS_2134 | -
rxn00649_c: O3 acetyl L serine hydrogen sulfide 2 amino 2 carboxyethyltransferase | H2S + O-Acetyl-L-serine => Acetate + L-Cysteine | cytosol | 2.5.1.47, 2.5.1.65 | FNEB6-bin-1_CDS_2135 or FNEB6-bin-1_CDS_2392 | -
rxn05957_c: O4 succinyl L homoserine hydrogen sulfide S 3 amino 3 carboxypropyltransferase | H2S + O-Succinyl-L-homoserine => Succinate + Homocysteine | cytosol | 2.5.1.-, 2.5.1.48 | FNEB6-bin-1_CDS_2117 or FNEB6-bin-1_CDS_2686 or FNEB6-bin-1_CDS_2360 | -
rxn00693_c: 5-Methyltetrahydrofolate:L-homocysteine S-methyltransferase | Homocysteine + 5-Methyltetrahydrofolate <=> L-Methionine + Tetrahydrofolate | cytosol | 2.1.1.13 | FNEB6-bin-1_CDS_2832 | -
rxn00126_c: ATP L methionine S adenosyltransferase | H2O + ATP + L-Methionine => Phosphate + PPi + S-Adenosyl-L-methionine + H+ | cytosol | 2.5.1.6 | FNEB6-bin-1_CDS_2853 | -
rxn06077_c: L-methionine:oxidized-thioredoxin S-oxidoreductase | H2O + L-Methionine + trdox <=> L-Methionine S-oxide + trdrd | cytosol | 1.8.4.13, 1.8.4.14 | FNEB6-bin-1_CDS_2357 | -
rxn06078_c: O acetyl L homoserine acetate lyase L homocysteine forming | H2S2O3 + O-Acetyl-L-homoserine + trdrd => Acetate + H+ + Sulfite + Homocysteine + trdox | cytosol | - | FNEB6-bin-1_CDS_2686 or FNEB6-bin-1_CDS_2117 or FNEB6-bin-1_CDS_2360 | -
rxn00141_c: S-Adenosyl-L-homocysteine hydrolase | H2O + S-Adenosyl-homocysteine <=> Homocysteine + Adenosine | cytosol | 3.3.1.1 | FNEB6-bin-1_CDS_1776 or FNEB6-bin-1_CDS_3012 | -
rxn01303_c: Acetyl-CoA:L-homoserine O-acetyltransferase | Acetyl-CoA + L-Homoserine => CoA + O-Acetyl-L-homoserine | cytosol | 2.3.1.31 | FNEB6-bin-1_CDS_2685 | -
rxn00952_c: O acetyl L homoserine hydrogen sulfide S 3 amino 3 carboxypropyltransferase | H2S + O-Acetyl-L-homoserine => Acetate + Homocysteine | cytosol | 2.5.1.49, 4.2.99.10 | FNEB6-bin-1_CDS_2686 or FNEB6-bin-1_CDS_2117 or FNEB6-bin-1_CDS_2360 | -

Genes: FNEB6-bin-1_CDS_2134, FNEB6-bin-1_CDS_2135, FNEB6-bin-1_CDS_2392, FNEB6-bin-1_CDS_2117, FNEB6-bin-1_CDS_2686, FNEB6-bin-1_CDS_2360, FNEB6-bin-1_CDS_2853, FNEB6-bin-1_CDS_2357, FNEB6-bin-1_CDS_2685, FNEB6-bin-1_CDS_2832, FNEB6-bin-1_CDS_1776, FNEB6-bin-1_CDS_3012